Path2Models BMID000000141507: alpha-Linolenic acid metabolism
Organism: Sulfolobus islandicus (strain M.16.4 / Kamchatka #3)
6 reactions and 10 genes.
The model assigns no subsystems; reactions are grouped by the KEGG pathway of their KEGG reaction, so a group may be only a fragment of its pathway. Arrows are two-way because the pipeline did not curate directions.

1. R07897, EC 4.2.1.17, 4.2.1.74
   H2O + OPC4-trans-2-enoyl-CoA <=> OPC4-3-hydroxyacyl-CoA  (intracellular)
   Genes: MetaCyc_GI01_436_MONOMER or MetaCyc_GI01_786_MONOMER or MetaCyc_GI01_889_MONOMER or MetaCyc_GI01_1522_MONOMER or MetaCyc_GI01_2153_MONOMER or MetaCyc_GI01_2763_MONOMER or MetaCyc_GI01_2764_MONOMER

2. R07898, EC 1.1.1.211, 1.1.1.35
   H(+) + NADH(2-) + OPC4-3-ketoacyl-CoA <=> OPC4-3-hydroxyacyl-CoA + NAD(+)  (intracellular)
   Genes: MetaCyc_GI01_322_MONOMER or MetaCyc_GI01_873_MONOMER or MetaCyc_GI01_1530_MONOMER

3. R07890, EC 1.1.1.211, 1.1.1.35
   H(+) + NADH(2-) + OPC8-3-ketoacyl-CoA <=> OPC8-3-hydroxyacyl-CoA + NAD(+)  (intracellular)
   Genes: MetaCyc_GI01_322_MONOMER or MetaCyc_GI01_873_MONOMER or MetaCyc_GI01_1530_MONOMER

4. R07889, EC 4.2.1.17, 4.2.1.74
   H2O + OPC8-trans-2-enoyl-CoA <=> OPC8-3-hydroxyacyl-CoA  (intracellular)
   Genes: MetaCyc_GI01_436_MONOMER or MetaCyc_GI01_786_MONOMER or MetaCyc_GI01_889_MONOMER or MetaCyc_GI01_1522_MONOMER or MetaCyc_GI01_2153_MONOMER or MetaCyc_GI01_2763_MONOMER or MetaCyc_GI01_2764_MONOMER

5. R07894, EC 1.1.1.211, 1.1.1.35
   H(+) + NADH(2-) + OPC6-3-ketoacyl-CoA <=> OPC6-3-hydroxyacyl-CoA + NAD(+)  (intracellular)
   Genes: MetaCyc_GI01_322_MONOMER or MetaCyc_GI01_873_MONOMER or MetaCyc_GI01_1530_MONOMER

6. R07893, EC 4.2.1.17, 4.2.1.74
   H2O + OPC6-trans-2-enoyl-CoA <=> OPC6-3-hydroxyacyl-CoA  (intracellular)
   Genes: MetaCyc_GI01_436_MONOMER or MetaCyc_GI01_786_MONOMER or MetaCyc_GI01_889_MONOMER or MetaCyc_GI01_1522_MONOMER or MetaCyc_GI01_2153_MONOMER or MetaCyc_GI01_2763_MONOMER or MetaCyc_GI01_2764_MONOMER

Genes: MetaCyc_GI01_436_MONOMER, MetaCyc_GI01_786_MONOMER, MetaCyc_GI01_889_MONOMER, MetaCyc_GI01_1522_MONOMER, MetaCyc_GI01_2153_MONOMER, MetaCyc_GI01_2763_MONOMER, MetaCyc_GI01_2764_MONOMER, MetaCyc_GI01_322_MONOMER, MetaCyc_GI01_873_MONOMER, MetaCyc_GI01_1530_MONOMER